Organism: Mus musculus
Category: Metabolic
Propagated by homology from PW039037

Description
A triglyceride (TG, triacylglycerol, TAG, or triacylglyceride) is an ester derived from glycerol and three fatty acids. Triglycerides are the main constituents of body fat in humans and other animals, as well as vegetable fat. They are also present in the blood to enable the bidirectional transference of adipose fat and blood glucose from the liver, and are a major component of human skin oils. (Wikipedia) De novo biosynthesis of triglycerides is also known as the phosphatidic acid pathway, and it is mainly associated with the liver and adipose tissue. All membrane-localized enzymes are coloured dark green in the image. First, dihydroxyacetone phosphate (or glycerone phosphate) from glycolysis is used by the cytosolic enzyme glycerol-3-phosphate dehydrogenase [NAD(+)] to synthesize sn-glycerol 3-phosphate. Second, the mitochondrial outer membrane enzyme glycerol-3-phosphate acyltransferase esterifies an acyl-group to the sn-1 position of sn-glycerol 3-phosphate to form 1-acyl-sn-glycerol 3-phosphate (lysophosphatidic acid or LPA). The next three steps are localized to the endoplasmic reticulum membrane. The enzyme 1-acyl-sn-glycerol-3-phosphate acyltransferase converts LPA into phosphatidic acid (1,2-diacyl-sn-glycerol 3-phosphate) by esterifying an acyl-group to the sn-2 position of the glycerol backbone. Next, magnesium-dependent phosphatidate phosphatase catalyzes the conversion of phosphatidic acid into diacylglycerol. Last, the enzyme diacylglycerol O-acyltransferase synthesizes triacylglycerol from diacylglycerol and a fatty acyl-CoA.

Reactions among these elements
1. Dihydroxyacetone phosphate + NADH => Glycerol 3-phosphate + NAD; catalyst: Glycerol-3-phosphate dehydrogenase [NAD(+)], cytoplasmic (Gpd1)
2. Anteisoheneicosanoyl-CoA + Glycerol 3-phosphate => Coenzyme A + LysoPA(a-21:0/0:0); catalyst: Glycerol-3-phosphate acyltransferase (Gpam)
3. LysoPA(a-21:0/0:0) + Eicosanoyl-CoA => Coenzyme A + PA(a-21:0/20:0); catalyst: 1-Acyl-sn-glycerol-3-phosphate acyltransferase
4. PA(a-21:0/20:0) + Water => DG(a-21:0/20:0/0:0) + Phosphate; catalyst: Phosphatidate phosphatase
5. DG(a-21:0/20:0/0:0) + Stearoyl-CoA => TG(a-21:0/20:0/18:0) + Coenzyme A; catalyst: Diacylglycerol O-acyltransferase

Proteins
Glycerol-3-phosphate dehydrogenase [NAD(+)], cytoplasmic (Gpd1, P13707)

Metabolites
Anteisoheneicosanoyl-CoA; Coenzyme A; DG(a-21:0/20:0/0:0); Dihydroxyacetone phosphate; Eicosanoyl-CoA; Glycerol 3-phosphate; Hydrogen Ion; LysoPA(a-21:0/0:0); NAD; NADH; PA(a-21:0/20:0); Phosphate; Stearoyl-CoA; TG(a-21:0/20:0/18:0); Water

Pathway: De Novo Triacylglycerol Biosynthesis TG(a-21:0/20:0/18:0) (PW147950)